Lipopolysaccharide biosynthesis in Chloroflexus aurantiacus (strain ATCC 29366 / DSM 635 / J-10-fl)
Subsystem of Path2Models BMID000000140966, a genome-scale metabolic model of Chloroflexus aurantiacus (strain ATCC 29366 / DSM 635 / J-10-fl). It holds 5 reactions and 5 genes.
The model assigns no subsystems; reactions are grouped by the KEGG pathway of their KEGG reaction, so a group may be only a fragment of its pathway. Arrows are two-way because the pipeline did not curate directions.

- sedoheptulose 7-phosphate(2-) ⇌ D-glycero-beta-D-manno-heptose 7-phosphate in the intracellular. D-glycero-beta-D-manno-heptose-7-phosphate aldose-ketose-isomerase (EC 5.3.1.28), encoded by Caur_0279 or Caur_3788.
- D-glycero-beta-D-manno-heptose 1,7-bisphosphate + H2O ⇌ D-glycero-beta-D-manno-heptose 1-phosphate + phosphate in the intracellular. D-glycero-beta-D-manno-heptose 1,7-bisphosphate 7-phosphohydrolase (EC 3.1.3.82), encoded by Caur_3751.
- H(+) + D-glycero-alpha-D-manno-heptose 1,7-bisphosphate + ADP ⇌ ATP + D-glycero-alpha-D-manno-heptose 7-phosphate in the intracellular. ATP:D-glycero-alpha-D-manno-heptose 7-phosphate 1-phosphotransferase (EC 2.7.1.168), encoded by Caur_3438 or Caur_3750.
- sedoheptulose 7-phosphate(2-) ⇌ D-glycero-alpha-D-manno-heptose 7-phosphate in the intracellular. D-glycero-alpha-D-manno-heptose 7-phosphate aldose-ketose-isomerase (EC 5.3.1.28), encoded by Caur_0279 or Caur_3788.
- H2O + D-glycero-alpha-D-manno-heptose 1,7-bisphosphate ⇌ D-glycero-alpha-D-manno-heptose 1-phosphate + phosphate in the intracellular. D-glycero-alpha-D-manno-heptose 1,7-bisphosphate 7-phosphohydrolase (EC 3.1.3.83), encoded by Caur_3751.